AGORA2 Acinetobacter baumannii MSP4 16: Reactions with no subsystem
Organism: Acinetobacter baumannii MSP4 16
19 reactions and 7 genes.

- ADP [cytosol] + 4 H+ [periplasm] + phosphate [cytosol] -> ATP [cytosol] + H2O [cytosol] + 3 H+ [cytosol]. ATP synthase (four protons for one ATP), periplasmatic, no gene assigned.
- 2 H+ [cytosol] + 0.5 O2 [cytosol] + Ubiquinol-8 [cytosol] -> H2O [cytosol] + 2 H+ [periplasm] + Ubiquinone-8 [cytosol]. cytochrome oxidase bd (ubiquinol-8: 2 protons), periplasmatic, no gene assigned.
- Reduced FMN + Isethionic acid + O2 -> FMN + glycolaldehyde + H2O + H+ + Sulfite in the cytosol. FMNH2-dependent monooxygenase (EC 1.14.14.5), encoded by G347_RS31135.
- Reduced FMN + methanesulfonate + O2 -> formaldehyde + FMN + H2O + H+ + Sulfite in the cytosol. FMNH2-dependent monooxygenase (methanesulfonate) (EC 1.14.14.34, 1.14.14.5, 1.14.14.), encoded by G347_RS31135.
- ethanesulfonate + Reduced FMN + O2 -> Acetaldehyde + FMN + H2O + H+ + Sulfite in the cytosol. FMNH2-dependent monooxygenase (ethanesulfonate), encoded by G347_RS31135.
- butanesulfonate + Reduced FMN + O2 -> Butanal + FMN + H2O + H+ + Sulfite in the cytosol. FMNH2-dependent monooxygenase (butanesulfonate) (EC 1.14.14.5), encoded by G347_RS31135.
- Reduced FMN + hexanesulfonate + O2 -> FMN + H2O + H+ + hexanal + Sulfite in the cytosol. FMN-dependent monooxygenase (hexanesulfonate), encoded by G347_RS31135.
- Reduced FMN + O2 + sulfoacetate -> FMN + glyoxylate + H2O + H+ + Sulfite in the cytosol. FMNH2-dependent monooxygenase (sulfoacetate), encoded by G347_RS31135.
- Reduced ferredoxin + NADP+ <-> Oxidized ferredoxin + H+ + NADPH in the cytosol. ferredoxin oxidoreductase (EC 1.18.1.2), encoded by G347_RS30130 or G347_RS33990.
- Hydrogen [cytosol] + 2 H+ [cytosol] + Ubiquinone-8 [cytosol] -> 2 H+ [periplasm] + Ubiquinol-8 [cytosol]. hydrogenase (ubiquinone-8: 2 protons), periplasmatic, no gene assigned.
- H+ + NADH + Ubiquinone-8 -> NAD+ + Ubiquinol-8 in the cytosol. NADH dehydrogenase (ubiquinone-8 ) (EC 1.6.5.3), encoded by G347_RS35235 or G347_RS23440.
- 4.5 H+ [cytosol] + NADH [cytosol] + Ubiquinone-8 [cytosol] -> 3.5 H+ [periplasm] + NAD+ [cytosol] + Ubiquinol-8 [cytosol]. NADH dehydrogenase (ubiquinone-8 & 3.5 protons), periplasmatic, no gene assigned.
- 2-Demethylmenaquinone 8 + H+ + NADH -> 2-Demethylmenaquinol 8 + NAD+ in the cytosol. NADH dehydrogenase (demethylmenaquinone-8 & 0 protons) (EC 1.6.5.3), encoded by G347_RS23440 or G347_RS35235.
- 5 H+ + 3 NADH + Nitrite -> 2 H2O + 3 NAD+ + Ammonium in the cytosol. nitrite Reductase (NADH) (EC 1.7.1.15), encoded by 1278070.3.1568_49.peg or 1278070.3.1569_49.peg.
- 5 H+ + 3 NADPH + Nitrite -> 2 H2O + 3 NADP+ + Ammonium in the cytosol. Nitrite reductase (NADP) (EC 1.7.1.4), encoded by 1278070.3.1568_49.peg or 1278070.3.1569_49.peg.
- 4 H+ [cytosol] + Menaquinol 8 [cytosol] + 0.5 O2 [cytosol] -> H2O [cytosol] + 4 H+ [periplasm] + Menaquinone 8 [cytosol]. Cytochrome oxidase, proton pump (Menaquinol), periplasmatic, no gene assigned.
- H+ + Menaquinone 8 + NADH -> Menaquinol 8 + NAD+ in the cytosol. NADH dehydrogenase (menaquinone-8 & 0 protons) (EC 1.6.5.3), encoded by G347_RS35235 or G347_RS23440.
- 2 H+ [cytosol] + Menaquinol 8 [cytosol] + 0.5 O2 [cytosol] -> H2O [cytosol] + 2 H+ [periplasm] + Menaquinone 8 [cytosol]. cytochrome oxidase bd (menaquinol-8: 2 protons), periplasmatic, no gene assigned.
- 0.0030965 10-Formyltetrahydrofolate + 0.0030965 2-Demethylmenaquinone 8 + 0.0030965 5-Methyltetrahydrofolate + 0.0030965 acyl carrier protein + 0.025011 Peptidoglycan polymer (n subunits) + 0.0030965 Adenosylcobalamin + 0.42793 L-alanine + 0.0030965 S-Adenosyl-L-methionine + 0.2467 L-arginine + 0.20083 L-asparagine + 0.20083 L-aspartate + 40.1102 ATP + 0.0030965 calcium(2+) + 0.0030965 Chloride + 0.010648 cardiolipin (tetraoctadecanoyl, n-C18:0) + 0.010648 cardiolipin (14-methyl-hexadecanoyl, anteiso-C17) + 0.010648 cardiolipin (15-methyl-hexadecanoyl, iso-C17) + 0.0030965 CoA + 0.0030965 Co2+ + 0.025011 core oligosaccharide lipid A + 0.084104 CTP + 0.0030965 Cu2+ + 0.076147 L-cysteine + 0.019515 dATP + 0.01253 dCTP + 0.01253 dGTP + DNA replication + 0.02504 dTDP-L-rhamnose + 0.019515 dTTP + 0.0030965 FAD + 0.0030965 Fe2+ + 0.0030965 Fe3+ + 0.21909 L-glutamine + 0.21909 L-glutamate + 0.50987 Glycine + 0.0030965 Reduced glutathione + 0.13541 GTP + 35.5403 H2O + 0.079264 L-histidine + 0.2418 L-isoleucine + 0.0030965 potassium + 0.02504 KDO(2)-lipid IV(A) with laurate + 0.37539 L-leucine + 0.28544 L-lysine + 0.1278 L-methionine + 0.0030965 magnesium + 0.0030965 Mn2+ + 0.0030965 Menaquinone 8 + 0.0030965 NAD+ + 0.0030965 NADP+ + 0.010648 phosphatidylethanolamine (dioctadecanoyl, n-C18:0) + 0.010648 Phosphatidylethanolamine (14-methyl-hexadecanoyl, anteiso-C17) + 0.010648 Phosphatidylethanolamine (15-methyl-hexadecanoyl, iso-C17) + 0.010648 Phosphatidylglycerol (dioctadecanoyl, n-C18:0) + 0.010648 Phosphatidylglycerol (14-methyl-hexadecanoyl, anteiso-C17) + 0.010648 Phosphatidylglycerol (15-methyl-hexadecanoyl, iso-C17) + 0.15452 L-phenylalanine + 0.0030965 Protoheme + 0.18435 L-proline + Protein biosynthesis + 0.0030965 Putrescine + 0.0030965 Pyridoxal 5-phosphate + 0.0030965 Ubiquinone-8 + 0.0030965 Riboflavin + RNA transcription + 0.17946 L-serine + 0.0030965 Siroheme + 0.0030965 sulfate + 0.0030965 Spermidine + 0.0030965 5,6,7,8-Tetrahydrofolate + 0.0030965 Thiamine diphosphate + 0.21107 L-threonine + 0.047202 L-tryptophan + 0.12068 L-tyrosine + 0.025011 Undecaprenyl diphosphate + 0.090832 UTP + 0.35223 L-valine + 0.0030965 Zinc -> 0.025011 Peptidoglycan polymer (n-1 subunits) + 40 ADP + 0.0030965 apoprotein + Produced biomass + 0.0030965 Cobinamide + 0.0030965 5,6-Dimethylbenzimidazole + 40 H+ + 39.9969 phosphate + 0.48461 Diphosphate in the cytosol. bio1, no gene assigned.

Genes: G347_RS31135, G347_RS30130, G347_RS33990, G347_RS35235, G347_RS23440, 1278070.3.1568_49.peg, 1278070.3.1569_49.peg